Pathway: Carbon metabolism - Ralstonia pseudosolanacearum RS 476
KEGG pathway rpu01200
Organism: Ralstonia pseudosolanacearum RS 476 (Prokaryotes > Bacteria > Betaproteobacteria > Ralstonia)
Genes are placed on KEGG's reference pathway by orthology. The organism may not use every step.
Only part of this genome's gene assignments is listed here.
Class: Pathway map

Carbon metabolism is the most basic aspect of life. This map presents an overall view of central carbon metabolism, where the number of carbons is shown for each compound denoted by a circle, excluding a cofactor (CoA, CoM, THF, or THMPT) that is replaced by an asterisk. The map contains carbon utilization pathways of glycolysis (map00010), pentose phosphate pathway (map00030), and citrate cycle (map00020), and six known carbon fixation pathways (map00710 and map00720) as well as some pathways of methane metabolism (map00680). The six carbon fixation pathways are: (1) reductive pentose phosphate cycle (Calvin cycle) in plants and cyanobacteria that perform oxygenic photosynthesis, (2) reductive citrate cycle in photosynthetic green sulfur bacteria and some chemolithoautotrophs, (3) 3-hydroxypropionate bi-cycle in photosynthetic green nonsulfur bacteria, two variants of 4-hydroxybutyrate pathways in Crenarchaeota called (4) hydroxypropionate-hydroxybutyrate cycle and (5) dicarboxylate-hydroxybutyrate cycle, and (6) reductive acetyl-CoA pathway in methanogenic bacteria.

[Citrate cycle (TCA cycle, Krebs cycle) (module M00009, complete in this genome)]
Step 1: Acetyl-CoA + Oxaloacetate <=> Citrate. Citrate + CoA <=> Acetyl-CoA + H2O + Oxaloacetate (R00351, EC 2.3.3.1, 2.3.3.5). Catalysed by citrate synthase: gltA (CDC45_10185); 2-methylcitrate synthase: CDC45_18190.
Step 2: Citrate => Isocitrate. Citrate <=> cis-Aconitate + H2O (R01325, EC 4.2.1.3). Catalysed by aconitate hydratase 2 / 2-methylisocitrate dehydratase: acnB (CDC45_19280); aconitate hydratase A / 2-methylisocitrate dehydratase: acnA (CDC45_10245), acnA (CDC45_19270). Then: Isocitrate <=> cis-Aconitate + H2O (R01900, EC 4.2.1.3). Catalysed by aconitate hydratase 2 / 2-methylisocitrate dehydratase: acnB; aconitate hydratase A / 2-methylisocitrate dehydratase: acnA. Alternatively: Citrate <=> Isocitrate (R01324, EC 4.2.1.3). Catalysed by aconitate hydratase 2 / 2-methylisocitrate dehydratase: acnB; aconitate hydratase A / 2-methylisocitrate dehydratase: acnA.
Step 3: Isocitrate => 2-Oxoglutarate. Isocitrate + NADP+ <=> Oxalosuccinate + NADPH + H+ (R01899, EC 1.1.1.42). Catalysed by isocitrate dehydrogenase: CDC45_12675. Then: Oxalosuccinate <=> 2-Oxoglutarate + CO2 (R00268, EC 1.1.1.42). Catalysed by isocitrate dehydrogenase: CDC45_12675. Alternatively: Isocitrate + NADP+ <=> 2-Oxoglutarate + CO2 + NADPH + H+ (R00267, EC 1.1.1.42). Catalysed by isocitrate dehydrogenase: CDC45_12675.
Step 4: 2-Oxoglutarate + Enzyme N6-(lipoyl)lysine => [Dihydrolipoyllysine-residue succinyltransferase] S-succinyldihydrolipoyllysine. 2-Oxoglutarate + Thiamin diphosphate <=> 3-Carboxy-1-hydroxypropyl-ThPP + CO2 (R00621, EC 1.2.4.2). Catalysed by 2-oxoglutarate dehydrogenase E1 component: CDC45_06540, CDC45_24495. Then: 3-Carboxy-1-hydroxypropyl-ThPP + Enzyme N6-(lipoyl)lysine <=> [Dihydrolipoyllysine-residue succinyltransferase] S-succinyldihydrolipoyllysine + Thiamin diphosphate (R03316, EC 1.2.4.2). Catalysed by 2-oxoglutarate dehydrogenase E1 component: CDC45_06540, CDC45_24495. Alternatively: 2-Oxoglutarate + Enzyme N6-(lipoyl)lysine <=> [Dihydrolipoyllysine-residue succinyltransferase] S-succinyldihydrolipoyllysine + CO2 (R01700, EC 1.2.4.2). Catalysed by 2-oxoglutarate dehydrogenase E1 component: CDC45_06540, CDC45_24495.
Step 5: [Dihydrolipoyllysine-residue succinyltransferase] S-succinyldihydrolipoyllysine => Succinyl-CoA + Enzyme N6-(dihydrolipoyl)lysine. Succinyl-CoA + Enzyme N6-(dihydrolipoyl)lysine <=> CoA + [Dihydrolipoyllysine-residue succinyltransferase] S-succinyldihydrolipoyllysine (R02570, EC 2.3.1.61). Catalysed by 2-oxoglutarate dehydrogenase E2 component (dihydrolipoamide succinyltransferase): CDC45_06545.
Step 6: Enzyme N6-(dihydrolipoyl)lysine => Enzyme N6-(lipoyl)lysine. Enzyme N6-(dihydrolipoyl)lysine + NAD+ <=> Enzyme N6-(lipoyl)lysine + NADH + H+ (R07618, EC 1.8.1.4). Catalysed by dihydrolipoyl dehydrogenase: lpdA (CDC45_06550), lpdA (CDC45_08255).
Step 7: Succinyl-CoA <=> Succinate. ATP + Succinate + CoA <=> ADP + Orthophosphate + Succinyl-CoA (R00405, EC 6.2.1.5). Catalysed by succinyl-CoA synthetase alpha subunit: CDC45_02875; succinyl-CoA synthetase beta subunit: CDC45_02870.
Step 8: Succinate <=> Fumarate. Quinone + Succinate <=> Hydroquinone + Fumarate (R02164, EC 1.3.5.1). Catalysed by succinate dehydrogenase flavoprotein subunit: CDC45_10200; succinate dehydrogenase iron-sulfur subunit: sdhB (CDC45_10195); succinate dehydrogenase cytochrome b subunit: sdhC (CDC45_10210); succinate dehydrogenase membrane anchor subunit: sdhD (CDC45_10205).
Step 9: Fumarate <=> (S)-Malate. (S)-Malate <=> Fumarate + H2O (R01082, EC 4.2.1.2). Catalysed by fumarate hydratase, class I: CDC45_10015; fumarate hydratase, class II: fumC (CDC45_24045).
Step 10: (S)-Malate => Oxaloacetate. (S)-Malate + NAD+ <=> Oxaloacetate + NADH + H+ (R00342, EC 1.1.1.37). Catalysed by malate dehydrogenase: CDC45_10220. Alternatively: (S)-Malate + Quinone <=> Oxaloacetate + Hydroquinone (R00361, EC 1.1.5.4). Catalysed by malate dehydrogenase (quinone): mqo (CDC45_21680).

[Methylcitrate cycle (module M00982, complete in this genome)]
Step 1: Oxaloacetate + Propanoyl-CoA <=> 2-Methylcitrate. 2-Methylcitrate + CoA <=> Propanoyl-CoA + Oxaloacetate + H2O (R00931, EC 2.3.3.5). Catalysed by 2-methylcitrate synthase: CDC45_18190.
Step 2: 2-Methylcitrate => 2-Methyl-trans-aconitate. 2-Methylcitrate <=> 2-Methyl-trans-aconitate + H2O (R11263, EC 4.2.1.117). Catalysed by 2-methylcitrate dehydratase (2-methyl-trans-aconitate forming): acnD (CDC45_18185).
Step 3: 2-Methyl-trans-aconitate <=> (Z)-But-2-ene-1,2,3-tricarboxylate (R11264, EC 5.3.3.-). Catalysed by 2-methylaconitate isomerase: prpF (CDC45_18180).
  Alternative to steps 2-3: 2-Methylcitrate => (Z)-But-2-ene-1,2,3-tricarboxylate. 2-Methylcitrate <=> (Z)-But-2-ene-1,2,3-tricarboxylate + H2O (R04424, EC 4.2.1.79). Catalysed by 2-methylcitrate dehydratase: CDC45_10240.
Step 4: (Z)-But-2-ene-1,2,3-tricarboxylate <=> (2S,3R)-3-Hydroxybutane-1,2,3-tricarboxylate. (2S,3R)-3-Hydroxybutane-1,2,3-tricarboxylate <=> (Z)-But-2-ene-1,2,3-tricarboxylate + H2O (R04425, EC 4.2.1.99). Catalysed by aconitate hydratase 2 / 2-methylisocitrate dehydratase: acnB; aconitate hydratase A / 2-methylisocitrate dehydratase: acnA.
Step 5: (2S,3R)-3-Hydroxybutane-1,2,3-tricarboxylate <=> Succinate. (2S,3R)-3-Hydroxybutane-1,2,3-tricarboxylate <=> Pyruvate + Succinate (R00409, EC 4.1.3.30). Catalysed by isocitrate/methylisocitrate lyase: CDC45_06995; methylisocitrate lyase: CDC45_10230, CDC45_18195.
Step 6: Succinate <=> Fumarate. Reaction R02164 (CDC45_10200, sdhB, sdhC, sdhD), as in step 8 of module M00009.
Step 7: Fumarate <=> (S)-Malate. Reaction R01082 (CDC45_10015, fumC), as in step 9 of module M00009.
Step 8: (S)-Malate => Oxaloacetate. Reaction R00342 (CDC45_10220), as in step 10 of module M00009. Alternatively: Reaction R00361 (mqo), as in step 10 of module M00009.

[Glycolysis, core module involving three-carbon compounds (module M00002, complete in this genome)]
Step 1: Glycerone phosphate <=> D-Glyceraldehyde 3-phosphate. D-Glyceraldehyde 3-phosphate <=> Glycerone phosphate (R01015, EC 5.3.1.1). Catalysed by triosephosphate isomerase (TIM): CDC45_10540.
Step 2: D-Glyceraldehyde 3-phosphate <=> 3-Phospho-D-glyceroyl phosphate. D-Glyceraldehyde 3-phosphate + Orthophosphate + NAD+ <=> 3-Phospho-D-glyceroyl phosphate + NADH + H+ (R01061, EC 1.2.1.12). Catalysed by glyceraldehyde 3-phosphate dehydrogenase (phosphorylating): gap (CDC45_14000).
Step 3: 3-Phospho-D-glyceroyl phosphate <=> 3-Phospho-D-glycerate. ATP + 3-Phospho-D-glycerate <=> ADP + 3-Phospho-D-glyceroyl phosphate (R01512, EC 2.7.2.3). Catalysed by phosphoglycerate kinase: pgk (CDC45_02955).
Step 4: 3-Phospho-D-glycerate <=> 2-Phospho-D-glycerate. 2-Phospho-D-glycerate <=> 3-Phospho-D-glycerate (R01518, EC 5.4.2.11). Catalysed by 2,3-bisphosphoglycerate-dependent phosphoglycerate mutase: gpmA (CDC45_01810); 2,3-bisphosphoglycerate-dependent phosphoglycerate mutase: CDC45_02565.
Step 5: 2-Phospho-D-glycerate <=> Phosphoenolpyruvate. 2-Phospho-D-glycerate <=> Phosphoenolpyruvate + H2O (R00658, EC 4.2.1.11). Catalysed by enolase 1/2/3: CDC45_05795.
Step 6: Phosphoenolpyruvate => Pyruvate. ATP + Pyruvate <=> ADP + Phosphoenolpyruvate (R00200, EC 2.7.1.40). Catalysed by pyruvate kinase: pyk (CDC45_02960), pyk (CDC45_24915).

[Pentose phosphate pathway, non-oxidative phase, fructose-6P => ribose-5P (module M00007, complete in this genome)]
Step 1: D-Fructose 6-phosphate + D-Glyceraldehyde 3-phosphate <=> D-Erythrose 4-phosphate + D-Xylulose 5-phosphate (R01067, EC 2.2.1.1). Catalysed by transketolase: tkt (CDC45_14005).
Step 2: D-Erythrose 4-phosphate + D-Fructose 6-phosphate <=> Sedoheptulose 7-phosphate + D-Glyceraldehyde 3-phosphate. Sedoheptulose 7-phosphate + D-Glyceraldehyde 3-phosphate <=> D-Erythrose 4-phosphate + D-Fructose 6-phosphate (R08575, EC 2.2.1.2). Catalysed by transaldolase: tal (CDC45_06350).
Step 3: Sedoheptulose 7-phosphate + D-Glyceraldehyde 3-phosphate <=> D-Ribose 5-phosphate + D-Xylulose 5-phosphate (R01641, EC 2.2.1.1). Catalysed by transketolase: tkt.
Step 4: D-Xylulose 5-phosphate <=> D-Ribulose 5-phosphate. D-Ribulose 5-phosphate <=> D-Xylulose 5-phosphate (R01529, EC 5.1.3.1). Catalysed by ribulose-phosphate 3-epimerase: CDC45_14675.
Step 5: D-Ribulose 5-phosphate <=> D-Ribose 5-phosphate. D-Ribose 5-phosphate <=> D-Ribulose 5-phosphate (R01056, EC 5.3.1.6). Catalysed by ribose 5-phosphate isomerase A: CDC45_06355.

[Glyoxylate cycle (module M00012, complete in this genome)]
Step 1: Acetyl-CoA + Oxaloacetate <=> Citrate. Reaction R00351 (gltA, CDC45_18190), as in step 1 of module M00009.
Step 2: Citrate => cis-Aconitate. Reaction R01325 (acnB, acnA), as in step 2 of module M00009.
Step 3: cis-Aconitate => Isocitrate. Reaction R01900 (acnB, acnA), as in step 2 of module M00009.
Step 4: Isocitrate => Glyoxylate. Isocitrate <=> Succinate + Glyoxylate (R00479, EC 4.1.3.1). Catalysed by isocitrate/methylisocitrate lyase: CDC45_06995.
Step 5: Acetyl-CoA + Glyoxylate <=> (S)-Malate. (S)-Malate + CoA <=> Acetyl-CoA + H2O + Glyoxylate (R00472, EC 2.3.3.9). Catalysed by malate synthase: CDC45_07020.
Step 6: (S)-Malate <=> Oxaloacetate. Reaction R00342 (CDC45_10220), as in step 10 of module M00009.

[Entner-Doudoroff pathway, glucose-6P => glyceraldehyde-3P + pyruvate (module M00008, complete in this genome)]
Step 1: beta-D-Glucose 6-phosphate => D-Glucono-1,5-lactone 6-phosphate. beta-D-Glucose 6-phosphate + NADP+ <=> D-Glucono-1,5-lactone 6-phosphate + NADPH + H+ (R02736, EC 1.1.1.363, 1.1.1.49). Catalysed by glucose-6-phosphate 1-dehydrogenase: zwf (CDC45_25465).
Step 2: D-Glucono-1,5-lactone 6-phosphate => 6-Phospho-D-gluconate. D-Glucono-1,5-lactone 6-phosphate + H2O <=> 6-Phospho-D-gluconate (R02035, EC 3.1.1.31). Catalysed by 6-phosphogluconolactonase: pgl (CDC45_25460); 6-phosphogluconolactonase: CDC45_00255, CDC45_18525.
Step 3: 6-Phospho-D-gluconate => 2-Dehydro-3-deoxy-6-phospho-D-gluconate. 6-Phospho-D-gluconate <=> 2-Dehydro-3-deoxy-6-phospho-D-gluconate + H2O (R02036, EC 4.2.1.12). Catalysed by phosphogluconate dehydratase: CDC45_25470.
Step 4: 2-Dehydro-3-deoxy-6-phospho-D-gluconate <=> D-Glyceraldehyde 3-phosphate + Pyruvate (R05605, EC 4.1.2.14). Catalysed by 2-dehydro-3-deoxyphosphogluconate aldolase / (4S)-4-hydroxy-2-oxoglutarate aldolase: CDC45_23605.

[Glycine cleavage system (module M00621, complete in this genome)]
Step 1: Glycine + Lipoylprotein <=> [Protein]-S8-aminomethyldihydrolipoyllysine + CO2 (R03425, EC 1.4.4.2). Catalysed by glycine cleavage system P protein (glycine dehydrogenase): gcvP (CDC45_16855).
Step 2: [Protein]-S8-aminomethyldihydrolipoyllysine + Tetrahydrofolate <=> Dihydrolipoylprotein + 5,10-Methylenetetrahydrofolate + Ammonia (R04125, EC 2.1.2.10). Catalysed by glycine cleavage system T protein (aminomethyltransferase): gcvT (CDC45_16845).
Step 3: Dihydrolipoylprotein => Lipoylprotein. Dihydrolipoylprotein + NAD+ <=> Lipoylprotein + NADH + H+ (R03815, EC 1.8.1.4). Catalysed by dihydrolipoyl dehydrogenase: lpdA.
Step 4: From the substrate of step 2: Glycine + Tetrahydrofolate => Ammonia + 5,10-Methylenetetrahydrofolate. Glycine + Tetrahydrofolate + NAD+ <=> 5,10-Methylenetetrahydrofolate + Ammonia + CO2 + NADH + H+ (R01221, EC 1.4.1.27). Catalysed by glycine cleavage system P protein (glycine dehydrogenase): gcvP; dihydrolipoyl dehydrogenase: lpdA; glycine cleavage system T protein (aminomethyltransferase): gcvT; glycine cleavage system H protein: gcvH (CDC45_16850).

[Serine biosynthesis, glycerate-3P => serine (module M00020, complete in this genome)]
Step 1: 3-Phospho-D-glycerate => 3-Phosphonooxypyruvate. 3-Phospho-D-glycerate + NAD+ <=> 3-Phosphonooxypyruvate + NADH + H+ (R01513, EC 1.1.1.95). Catalysed by D-3-phosphoglycerate dehydrogenase / 2-oxoglutarate reductase: CDC45_00080.
Step 2: 3-Phosphonooxypyruvate => O-Phospho-L-serine. O-Phospho-L-serine + 2-Oxoglutarate <=> 3-Phosphonooxypyruvate + L-Glutamate (R04173, EC 2.6.1.52). Catalysed by phosphoserine aminotransferase: CDC45_04640.
Step 3: O-Phospho-L-serine => L-Serine. O-Phospho-L-serine + H2O <=> L-Serine + Orthophosphate (R00582, EC 3.1.3.3). Catalysed by phosphoserine phosphatase: serB (CDC45_08450).

[Cysteine biosynthesis, serine => cysteine (module M00021, complete in this genome)]
Step 1: L-Serine => O-Acetyl-L-serine. L-Serine + Acetyl-CoA <=> O-Acetyl-L-serine + CoA (R00586, EC 2.3.1.30). Catalysed by serine O-acetyltransferase: cysE (CDC45_05965), CDC45_24870.
Step 2: O-Acetyl-L-serine + Hydrogen sulfide => L-Cysteine. O-Acetyl-L-serine + Hydrogen sulfide <=> L-Cysteine + Acetate (R00897, EC 2.5.1.47). Catalysed by cysteine synthase: CDC45_19000.

[Reductive pentose phosphate cycle (Calvin cycle) (module M00165, partly present)]
Step 1: CO2 + D-Ribulose 1,5-bisphosphate => 3-Phospho-D-glycerate. Reaction R00024.
Step 2: 3-Phospho-D-glycerate <=> 3-Phospho-D-glyceroyl phosphate. Reaction R01512 (pgk), as in step 3 of module M00002.
Step 3: 3-Phospho-D-glyceroyl phosphate <=> D-Glyceraldehyde 3-phosphate. Reaction R01061 (gap), as in step 2 of module M00002.
Step 4: D-Glyceraldehyde 3-phosphate <=> Glycerone phosphate. Reaction R01015 (CDC45_10540), as in step 1 of module M00002.
Step 5: D-Glyceraldehyde 3-phosphate + Glycerone phosphate <=> D-Fructose 1,6-bisphosphate. D-Fructose 1,6-bisphosphate <=> Glycerone phosphate + D-Glyceraldehyde 3-phosphate (R01068, EC 4.1.2.13). Catalysed by fructose-bisphosphate aldolase, class II: CDC45_02965.
Step 6: D-Fructose 1,6-bisphosphate => D-Fructose 6-phosphate. D-Fructose 1,6-bisphosphate + H2O <=> D-Fructose 6-phosphate + Orthophosphate (R00762, EC 3.1.3.11). Catalysed by fructose-1,6-bisphosphatase I: CDC45_10850.
Step 7: D-Fructose 6-phosphate + D-Glyceraldehyde 3-phosphate <=> D-Erythrose 4-phosphate + D-Xylulose 5-phosphate. Reaction R01067 (tkt), as in step 1 of module M00007.
Step 8: D-Erythrose 4-phosphate + Glycerone phosphate => Sedoheptulose 1,7-bisphosphate. Sedoheptulose 1,7-bisphosphate <=> Glycerone phosphate + D-Erythrose 4-phosphate (R01829, EC 4.1.2.13). Catalysed by fructose-bisphosphate aldolase, class II: CDC45_02965.
Step 9: From the product of step 7: D-Erythrose 4-phosphate + D-Fructose 6-phosphate <=> Sedoheptulose 7-phosphate + D-Glyceraldehyde 3-phosphate. Reaction R08575 (tal), as in step 2 of module M00007.
Step 10: From the product of step 8: Sedoheptulose 1,7-bisphosphate => Sedoheptulose 7-phosphate. Reaction R01845.
Step 11: Sedoheptulose 7-phosphate + D-Glyceraldehyde 3-phosphate <=> D-Ribose 5-phosphate + D-Xylulose 5-phosphate. Reaction R01641 (tkt), as in step 3 of module M00007.
Step 12: D-Ribose 5-phosphate <=> D-Ribulose 5-phosphate. Reaction R01056 (CDC45_06355), as in step 5 of module M00007.
Step 13: From the product of step 11: D-Xylulose 5-phosphate <=> D-Ribulose 5-phosphate. Reaction R01529 (CDC45_14675), as in step 4 of module M00007.
Step 14: D-Ribulose 5-phosphate => D-Ribulose 1,5-bisphosphate. Reaction R01523.

[Pentose phosphate pathway (Pentose phosphate cycle) (module M00004, partly present)]
Step 1: beta-D-Glucose 6-phosphate => D-Glucono-1,5-lactone 6-phosphate. Reaction R02736 (zwf), as in step 1 of module M00008. Alternatively: beta-D-Glucose 6-phosphate + NAD+ <=> D-Glucono-1,5-lactone 6-phosphate + NADH + H+ (R10907, EC 1.1.1.363). Catalysed by glucose-6-phosphate 1-dehydrogenase: zwf.
Step 2: D-Glucono-1,5-lactone 6-phosphate => 6-Phospho-D-gluconate. Reaction R02035 (pgl, CDC45_00255, CDC45_18525), as in step 2 of module M00008.
Step 3: 6-Phospho-D-gluconate => D-Ribulose 5-phosphate. Reaction R01528 or R10221.
Step 4: D-Ribulose 5-phosphate <=> D-Xylulose 5-phosphate. Reaction R01529 (CDC45_14675), as in step 4 of module M00007.
Step 5: From the product of step 3: D-Ribulose 5-phosphate <=> D-Ribose 5-phosphate. Reaction R01056 (CDC45_06355), as in step 5 of module M00007.
Step 6: D-Ribose 5-phosphate + D-Xylulose 5-phosphate <=> Sedoheptulose 7-phosphate + D-Glyceraldehyde 3-phosphate. Reaction R01641 (tkt), as in step 3 of module M00007.
Step 7: Sedoheptulose 7-phosphate + D-Glyceraldehyde 3-phosphate <=> D-Erythrose 4-phosphate + D-Fructose 6-phosphate. Reaction R08575 (tal), as in step 2 of module M00007.
Step 8: D-Erythrose 4-phosphate + D-Xylulose 5-phosphate <=> D-Fructose 6-phosphate + D-Glyceraldehyde 3-phosphate. Reaction R01067 (tkt), as in step 1 of module M00007.
Step 9: D-Fructose 6-phosphate <=> alpha-D-Glucose 6-phosphate. alpha-D-Glucose 6-phosphate <=> D-Fructose 6-phosphate (R13199, EC 5.3.1.9). Catalysed by glucose-6-phosphate isomerase: CDC45_08875.
Step 10: alpha-D-Glucose 6-phosphate <=> beta-D-Glucose 6-phosphate (R02739, EC 5.3.1.9). Catalysed by glucose-6-phosphate isomerase: CDC45_08875.

[Formaldehyde assimilation, serine pathway (module M00346, partly present)]
Step 1: Glycine => L-Serine. 5,10-Methylenetetrahydrofolate + Glycine + H2O <=> Tetrahydrofolate + L-Serine (R00945, EC 2.1.2.1). Catalysed by glycine hydroxymethyltransferase: glyA (CDC45_03775), glyA (CDC45_17855).
Step 2: L-Serine => Hydroxypyruvate. Reaction R00588.
Step 3: Hydroxypyruvate => D-Glycerate. Reaction R01388.
Step 4: D-Glycerate => 2-Phospho-D-glycerate. D-Glycerate + ATP <=> 2-Phospho-D-glycerate + ADP (R08572, EC 2.7.1.165). Catalysed by glycerate 2-kinase: CDC45_02495, CDC45_24920.
Step 5: 2-Phospho-D-glycerate <=> Phosphoenolpyruvate. Reaction R00658 (CDC45_05795), as in step 5 of module M00002.
Step 6: Phosphoenolpyruvate => Oxaloacetate. Orthophosphate + Oxaloacetate <=> H2O + Phosphoenolpyruvate + CO2 (R00345, EC 4.1.1.31). Catalysed by phosphoenolpyruvate carboxylase: CDC45_12015.
Step 7: Oxaloacetate <=> (S)-Malate. Reaction R00342 (CDC45_10220), as in step 10 of module M00009.
Step 8: (S)-Malate => L-Malyl-CoA. Reaction R01256.
Step 9: L-Malyl-CoA <=> Glyoxylate. Reaction R00473.
Step 10: Glyoxylate => Glycine. Reaction R00588.

[Further reactions]
  Acetyl-CoA => Malonyl-CoA. ATP + Acetyl-CoA + HCO3- <=> ADP + Orthophosphate + Malonyl-CoA (R00742, EC 6.4.1.2). Catalysed by acetyl-CoA carboxylase, biotin carboxylase subunit: accC (CDC45_14185), accC (CDC45_22320); acetyl-CoA carboxylase carboxyl transferase subunit alpha: CDC45_06000; acetyl-CoA carboxylase carboxyl transferase subunit beta: CDC45_10130; acetyl-CoA carboxylase biotin carboxyl carrier protein: accB (CDC45_14180), CDC45_22305, CDC45_22325.
  (S)-3-Hydroxybutanoyl-CoA <=> Acetoacetyl-CoA. (S)-3-Hydroxybutanoyl-CoA + NAD+ <=> Acetoacetyl-CoA + NADH + H+ (R01975, EC 1.1.1.35). Catalysed by 3-hydroxyacyl-CoA dehydrogenase: CDC45_02430, CDC45_09065.
  Acetoacetyl-CoA <=> Acetyl-CoA. 2 Acetyl-CoA <=> CoA + Acetoacetyl-CoA (R00238, EC 2.3.1.16, 2.3.1.9). Catalysed by acetyl-CoA C-acetyltransferase: CDC45_01420, CDC45_08410, CDC45_08435, CDC45_09075.
  Pyruvate => Phosphoenolpyruvate. ATP + Pyruvate + H2O <=> AMP + Phosphoenolpyruvate + Orthophosphate (R00199, EC 2.7.9.2). Catalysed by pyruvate, water dikinase: CDC45_07315.
  Acetoacetyl-CoA <=> (R)-3-Hydroxybutanoyl-CoA. (R)-3-Hydroxybutanoyl-CoA + NADP+ <=> Acetoacetyl-CoA + NADPH + H+ (R01977, EC 1.1.1.36). Catalysed by acetoacetyl-CoA reductase: CDC45_08415.
  alpha-D-Glucose => alpha-D-Glucose 6-phosphate. ATP + alpha-D-Glucose <=> ADP + alpha-D-Glucose 6-phosphate (R01786, EC 2.7.1.2). Catalysed by glucokinase: CDC45_25455.
  Hydrogen peroxide => Oxygen. 2 Hydrogen peroxide <=> Oxygen + 2 H2O (R00009, EC 1.11.1.6). Catalysed by catalase: CDC45_25580.
  Acetate => Acetyl-CoA. ATP + Acetate + CoA <=> AMP + Diphosphate + Acetyl-CoA (R00235, EC 6.2.1.1). Catalysed by acetyl-CoA synthetase: acs (CDC45_10000), CDC45_20870, CDC45_23970.
  10-Formyltetrahydrofolate => 5,10-Methenyltetrahydrofolate. 5,10-Methenyltetrahydrofolate + H2O <=> 10-Formyltetrahydrofolate + H+ (R01655, EC 3.5.4.9). Catalysed by methylenetetrahydrofolate dehydrogenase (NADP+) / methenyltetrahydrofolate cyclohydrolase: CDC45_08220.
  5,10-Methenyltetrahydrofolate => 5,10-Methylenetetrahydrofolate. 5,10-Methylenetetrahydrofolate + NADP+ <=> 5,10-Methenyltetrahydrofolate + NADPH (R01220, EC 1.5.1.5). Catalysed by methylenetetrahydrofolate dehydrogenase (NADP+) / methenyltetrahydrofolate cyclohydrolase: CDC45_08220.
  5,10-Methylenetetrahydrofolate => 5-Methyltetrahydrofolate. 5-Methyltetrahydrofolate + NAD+ <=> 5,10-Methylenetetrahydrofolate + NADH + H+ (R07168, EC 1.5.1.54). Catalysed by methylenetetrahydrofolate reductase (NADH): metF (CDC45_00470).
  Propanoyl-CoA => Propenoyl-CoA. Electron-transferring flavoprotein + Propanoyl-CoA <=> Reduced electron-transferring flavoprotein + Propenoyl-CoA (R04432, EC 1.3.8.1). Catalysed by butyryl-CoA dehydrogenase: CDC45_01410.
  3-Oxopropanoate => Acetyl-CoA. 3-Oxopropanoate + CoA + NAD+ <=> Acetyl-CoA + CO2 + NADH + H+ (R00705, EC 1.2.1.18, 1.2.1.27). Catalysed by malonate-semialdehyde dehydrogenase (acetylating) / methylmalonate-semialdehyde dehydrogenase: mmsA (CDC45_12905), mmsA (CDC45_20865), mmsA (CDC45_22925).
  3-Oxopropanoate => Acetyl-CoA. 3-Oxopropanoate + CoA + NADP+ <=> Acetyl-CoA + CO2 + NADPH + H+ (R00706, EC 1.2.1.18). Catalysed by malonate-semialdehyde dehydrogenase (acetylating) / methylmalonate-semialdehyde dehydrogenase: mmsA.
  2-Dehydro-3-deoxy-D-gluconate => 2-Dehydro-3-deoxy-6-phospho-D-gluconate. ATP + 2-Dehydro-3-deoxy-D-gluconate <=> ADP + 2-Dehydro-3-deoxy-6-phospho-D-gluconate (R01541, EC 2.7.1.45). Catalysed by 2-dehydro-3-deoxygluconokinase: CDC45_23575.
  (S)-Malate <=> Pyruvate + CO2. (S)-Malate + NADP+ <=> Pyruvate + CO2 + NADPH + H+ (R00216, EC 1.1.1.40). Catalysed by malate dehydrogenase (oxaloacetate-decarboxylating)(NADP+): CDC45_10835, CDC45_14090.
  D-Ribose 5-phosphate <=> 5-Phospho-alpha-D-ribose 1-diphosphate. ATP + D-Ribose 5-phosphate <=> AMP + 5-Phospho-alpha-D-ribose 1-diphosphate (R01049, EC 2.7.6.1). Catalysed by ribose-phosphate pyrophosphokinase: CDC45_01030, CDC45_02020.
  2-Oxoglutarate <=> L-Glutamate. L-Glutamate + NADP+ + H2O <=> 2-Oxoglutarate + Ammonia + NADPH + H+ (R00248, EC 1.4.1.3). Catalysed by glutamate dehydrogenase (NAD(P)+): CDC45_02460.
  Pyruvate => Acetyl-CoA. Pyruvate + CoA + NAD+ <=> Acetyl-CoA + CO2 + NADH + H+ (R00209, EC 1.2.1.104). Catalysed by pyruvate dehydrogenase E1 component: aceE (CDC45_08240); dihydrolipoyl dehydrogenase: lpdA; pyruvate dehydrogenase E2 component (dihydrolipoyllysine-residue acetyltransferase): aceF (CDC45_08245).
  Succinate semialdehyde <=> 4-Hydroxybutanoic acid. 4-Hydroxybutanoic acid + NAD+ <=> Succinate semialdehyde + NADH + H+ (R01644, EC 1.1.1.61). Catalysed by 4-hydroxybutyrate dehydrogenase: CDC45_09125, CDC45_22570.
  Butanoyl-CoA => Crotonoyl-CoA. Butanoyl-CoA + FAD <=> FADH2 + Crotonoyl-CoA (R01175, EC 1.3.8.1). Catalysed by butyryl-CoA dehydrogenase: CDC45_01410.
  (S)-3-Hydroxybutanoyl-CoA <=> Acetoacetyl-CoA. (S)-3-Hydroxybutanoyl-CoA + NADP+ <=> Acetoacetyl-CoA + NADPH + H+ (R01976, EC 1.1.1.157). Catalysed by 3-hydroxybutyryl-CoA dehydrogenase: CDC45_01260, CDC45_10295.
  2-Oxoglutarate => Succinyl-CoA. 2-Oxoglutarate + CoA + NAD+ <=> Succinyl-CoA + CO2 + NADH + H+ (R08549, EC 1.2.1.105). Catalysed by 2-oxoglutarate dehydrogenase E1 component: CDC45_06540, CDC45_24495; dihydrolipoyl dehydrogenase: lpdA; 2-oxoglutarate dehydrogenase E2 component (dihydrolipoamide succinyltransferase): CDC45_06545.
  alpha-D-Glucose 6-phosphate <=> beta-D-Fructose 6-phosphate (R02740, EC 5.3.1.9). Catalysed by glucose-6-phosphate isomerase: CDC45_08875.
  L-Serine => Ammonia + Pyruvate. L-Serine <=> Pyruvate + Ammonia (R00220, EC 4.3.1.17, 4.3.1.19). Catalysed by L-serine dehydratase: CDC45_16860, CDC45_17805; threonine dehydratase: ilvA (CDC45_02305), CDC45_04865.
  Formate => CO2. Formate + NAD+ <=> H+ + CO2 + NADH (R00519, EC 1.17.1.9). Catalysed by formate dehydrogenase major subunit: CDC45_12090; formate dehydrogenase iron-sulfur subunit: CDC45_12085; formate dehydrogenase subunit gamma: CDC45_12075.
  Dimethylamine => Methylamine. Dimethylamine + H2O + Electron-transferring flavoprotein <=> Methylamine + Formaldehyde + Reduced electron-transferring flavoprotein (R01588, EC 1.5.8.1). Catalysed by dimethylamine/trimethylamine dehydrogenase: CDC45_21030.
  Trimethylamine => Dimethylamine. Trimethylamine + H2O + Electron-transferring flavoprotein <=> Dimethylamine + Formaldehyde + Reduced electron-transferring flavoprotein (R02511, EC 1.5.8.2). Catalysed by dimethylamine/trimethylamine dehydrogenase: CDC45_21030.
  D-Gluconic acid => 6-Phospho-D-gluconate. ATP + D-Gluconic acid <=> ADP + 6-Phospho-D-gluconate (R01737, EC 2.7.1.12). Catalysed by gluconokinase: CDC45_02265, CDC45_22350.
  Formaldehyde => Formate. S-Formylglutathione + H2O <=> Formate + Glutathione (R00527, EC 3.1.2.12). Catalysed by S-formylglutathione hydrolase: fghA (CDC45_03115).
  Formaldehyde => Formate. Formaldehyde + NAD+ + H2O <=> Formate + NADH + H+ (R00604, EC 1.2.1.46). Catalysed by glutathione-independent formaldehyde dehydrogenase: fdhA (CDC45_17845).
  Formaldehyde => Formate. S-(Hydroxymethyl)glutathione + NAD+ <=> S-Formylglutathione + NADH + H+ (R06983, EC 1.1.1.284). Catalysed by S-(hydroxymethyl)glutathione dehydrogenase / alcohol dehydrogenase: CDC45_03120, CDC45_17925.
  D-Glucono-1,5-lactone => D-Gluconic acid. D-Glucono-1,5-lactone + H2O <=> D-Gluconic acid (R01519, EC 3.1.1.17). Catalysed by gluconolactonase: CDC45_21730.

[Modules complete in this genome]
  Serine biosynthesis, glycerate-3P => serine (M00020)
  Cysteine biosynthesis, serine => cysteine (M00021)
  Citrate cycle, first carbon oxidation, oxaloacetate => 2-oxoglutarate (M00010)
  Citrate cycle, second carbon oxidation, 2-oxoglutarate => oxaloacetate (M00011)
  Glyoxylate cycle (M00012)
  Glycolysis, core module involving three-carbon compounds (M00002)
  PRPP biosynthesis, ribose-5P => PRPP (M00005)
  Pentose phosphate pathway, non-oxidative phase, fructose-6P => ribose-5P (M00007)
  Entner-Doudoroff pathway, glucose-6P => glyceraldehyde-3P + pyruvate (M00008)
  Citrate cycle (TCA cycle, Krebs cycle) (M00009)
  Glycine cleavage system (M00621)
  CAM (Crassulacean acid metabolism), dark (M00168)
  Pyruvate oxidation, pyruvate => acetyl-CoA (M00307)
  Methylcitrate cycle (M00982)
